Cardiolipin Biosynthesis CL(20:3(11Z,14Z,17Z)/18:4(6Z,9Z,12Z,15Z)/18:4(6Z,9Z,12Z,15Z)/16:1(9Z)) (SMP0244159)

Organism: Homo sapiens
Category: Metabolite Pathway / Metabolic

Summary:
Cardiolipin (CL) is an important component of the inner mitochondrial membrane where it constitutes about 20% of the total lipid composition. It is essential for the optimal function of numerous enzymes that are involved in mitochondrial energy metabolism (Wikipedia). Cardiolipin biosynthesis occurs mainly in the mitochondria, but there also exists an alternative synthesis route for CDP-diacylglycerol that takes place in the endoplasmic reticulum. This second route may supplement this pathway. All membrane-localized enzymes are coloured dark green in the image. First, dihydroxyacetone phosphate (or glycerone phosphate) from glycolysis is used by the cytosolic enzyme glycerol-3-phosphate dehydrogenase [NAD(+)] to synthesize sn-glycerol 3-phosphate. Second, the mitochondrial outer membrane enzyme glycerol-3-phosphate acyltransferase esterifies an acyl-group to the sn-1 position of sn-glycerol 3-phosphate to form 1-acyl-sn-glycerol 3-phosphate (lysophosphatidic acid or LPA). Third, the enzyme 1-acyl-sn-glycerol-3-phosphate acyltransferase converts LPA into phosphatidic acid (PA or 1,2-diacyl-sn-glycerol 3-phosphate) by esterifying an acyl-group to the sn-2 position of the glycerol backbone. PA is then transferred to the inner mitochondrial membrane to continue cardiolipin synthesis. Fourth, magnesium-dependent phosphatidate cytidylyltransferase catalyzes the conversion of PA into CDP-diacylglycerol. Fifth, CDP-diacylglycerol--glycerol-3-phosphate 3-phosphatidyltransferase synthesizes phosphatidylglycerophosphate (PGP). Sixth, phosphatidylglycerophosphatase and protein-tyrosine phosphatase dephosphorylates PGP to form phosphatidylglycerol (PG). Last, cardiolipin synthase catalyzes the synthesis of cardiolipin by transferring a phosphatidyl group from a second CDP-diacylglycerol to PG. It requires a divalent metal cation cofactor.

Proteins:
Glycerol-3-phosphate dehydrogenase [NAD(+)], cytoplasmic (GPD1, P21695); 1-Acyl-sn-glycerol-3-phosphate acyltransferase epsilon (AGPAT5, Q9NUQ2); Phosphatidate cytidylyltransferase 2 (CDS2, O95674); CDP-diacylglycerol--glycerol-3-phosphate 3-phosphatidyltransferase, mitochondrial (PGS1, Q32NB8); Phosphatidylglycerophosphatase and protein-tyrosine phosphatase 1 (PTPMT1, Q8WUK0); Cardiolipin synthase (CRLS1, Q9UJA2); Glycerol-3-phosphate acyltransferase

Genes in the diagram:
GPAM

Metabolites:
Coenzyme A; Cytidine monophosphate; Cytidine triphosphate; Dihydroxyacetone phosphate; Eicosatrienoyl-CoA; Glycerol 3-phosphate; Hydrogen Ion; NAD; NADH; PG(16:0/16:0); Phosphate; Pyrophosphate; Stearidonoyl-CoA; Water

Reactions among these elements:
1. Dihydroxyacetone phosphate + NADH => Glycerol 3-phosphate + NAD; catalyst: Glycerol-3-phosphate dehydrogenase [NAD(+)], cytoplasmic (GPD1)

References:
PMID 16678169, PMID 21173190, PMID 22409430, PMID 16460752, PMID 24549054, PMID 7772607, PMID 14702039, PMID 17974005